A KEGG organism pathway
Organism: Bifidobacterium longum subsp. longum JDM301 (Prokaryotes > Bacteria > Actinomycetota > Bifidobacterium)
The steps and any description are KEGG's general ones. This genome's genes are matched to them by orthology.

[Reaction sequence 1]
(1) L-Aspartate => Iminoaspartate. L-Aspartate + Oxygen <=> Iminoaspartate + Hydrogen peroxide (R00481, EC 1.4.3.16). Catalysed by L-aspartate oxidase: BLJ_1226.
(2) Iminoaspartate => Quinolinate. Quinolinate + 2 H2O + Orthophosphate <=> Iminoaspartate + Glycerone phosphate (R04292, EC 2.5.1.72). Catalysed by quinolinate synthase: BLJ_1227.
(3) Quinolinate => Nicotinate D-ribonucleotide. Nicotinate D-ribonucleotide + Diphosphate + CO2 <=> Quinolinate + 5-Phospho-alpha-D-ribose 1-diphosphate (R03348, EC 2.4.2.19). Catalysed by nicotinate-nucleotide pyrophosphorylase (carboxylating): BLJ_1225.
(4) Nicotinate D-ribonucleotide <=> Deamino-NAD+. ATP + Nicotinate D-ribonucleotide <=> Diphosphate + Deamino-NAD+ (R03005, EC 2.7.7.18). Catalysed by nicotinate-nucleotide adenylyltransferase: nadD (BLJ_0674).
(5) Deamino-NAD+ => NAD+. ATP + Deamino-NAD+ + L-Glutamine + H2O <=> AMP + Diphosphate + NAD+ + L-Glutamate (R00257, EC 6.3.5.1). Catalysed by NAD+ synthase (glutamine-hydrolysing): BLJ_0777.

[Further reactions]
  Nicotinate D-ribonucleotide <=> Nicotinate. Nicotinate D-ribonucleotide + Diphosphate + ADP + Orthophosphate <=> Nicotinate + 5-Phospho-alpha-D-ribose 1-diphosphate + ATP + H2O + H+ (R01724, EC 6.3.4.21). Catalysed by nicotinate phosphoribosyltransferase: BLJ_0383.
  Nicotinate D-ribonucleotide => Nicotinate D-ribonucleoside. Nicotinate D-ribonucleotide + H2O <=> Nicotinate D-ribonucleoside + Orthophosphate (R03346, EC 3.1.3.5). Catalysed by 5'-nucleotidase: BLJ_1449.
  Deamino-NAD+ => Nicotinate D-ribonucleotide. Deamino-NAD+ + H2O <=> AMP + Nicotinate D-ribonucleotide (R03004, EC 3.6.1.22). Catalysed by NAD+ diphosphatase: BLJ_0442.
  Nicotinamide => Nicotinate. Nicotinamide + H2O <=> Nicotinate + Ammonia (R01268, EC 3.5.1.19). Catalysed by nicotinamidase/pyrazinamidase: BLJ_0849.
  NAD+ => Nicotinamide D-ribonucleotide. NAD+ + H2O <=> AMP + Nicotinamide D-ribonucleotide (R00103, EC 3.6.1.22). Catalysed by NAD+ diphosphatase: BLJ_0442.
  Nicotinamide D-ribonucleotide <=> NAD+. ATP + Nicotinamide D-ribonucleotide <=> Diphosphate + NAD+ (R00137, EC 2.7.7.18). Catalysed by nicotinate-nucleotide adenylyltransferase: nadD.
  NAD+ => NADP+. ATP + NAD+ <=> ADP + NADP+ (R00104, EC 2.7.1.23). Catalysed by NAD+ kinase: ppnK (BLJ_0658).
  NAD+ => Nicotinamide. NAD+ + Histone N6-acetyl-L-lysine + H2O <=> Nicotinamide + Histone-L-lysine + O-Acetyl-ADP-ribose + H+ (R10633, EC 2.3.1.286). Catalysed by NAD-dependent protein deacetylase/lipoamidase: BLJ_1987.
  NAD+ => Nicotinamide. NAD+ + Protein N6-acetyl-L-lysine + H2O <=> Nicotinamide + Protein lysine + O-Acetyl-ADP-ribose + H+ (R10634, EC 2.3.1.286). Catalysed by NAD-dependent protein deacetylase/lipoamidase: BLJ_1987.
  NAD+ <=> NADP+. NADPH + NAD+ + H+ <=> NADP+ + NADH + H+ (R13176, EC 7.1.1.1). Catalysed by proton-translocating NAD(P)+ transhydrogenase subunit alpha: BLJ_0894, BLJ_0895; proton-translocating NAD(P)+ transhydrogenase subunit beta: BLJ_0896.
  Nicotinamide D-ribonucleotide => Nicotinate D-ribonucleotide. Nicotinamide D-ribonucleotide + H2O <=> Nicotinate D-ribonucleotide + Ammonia (R02322, EC 3.5.1.42). Catalysed by nicotinamide-nucleotide amidase: BLJ_1188.
  Nicotinamide D-ribonucleotide => Nicotinamide-beta-riboside. Nicotinamide D-ribonucleotide + H2O <=> Nicotinamide-beta-riboside + Orthophosphate (R02323, EC 3.1.3.5). Catalysed by 5'-nucleotidase: BLJ_1449.

The pathway described above: Nicotinate and nicotinamide metabolism - Bifidobacterium longum subsp. longum JDM301
KEGG pathway bll00760
Class: Metabolism > Metabolism of cofactors and vitamins

[Modules complete in this genome]
  NAD biosynthesis, aspartate => quinolinate => NAD (M00115)
